A KEGG organism pathway
Organism: Photobacterium gaetbulicola (Prokaryotes > Bacteria > other Gammaproteobacteria > Photobacterium) (part 1 of 2)
Derived from the reference map by orthology, which does not show that the pathway is active here.

Reaction sequence 1:
Step 1: Oxaloacetate + Propanoyl-CoA <=> 2-Methylcitrate. 2-Methylcitrate + CoA <=> Propanoyl-CoA + Oxaloacetate + H2O (R00931, EC 2.3.3.5). Catalysed by 2-methylcitrate synthase: H744_1c1147, H744_2c2474.
Step 2: 2-Methylcitrate <=> 2-Methyl-trans-aconitate. 2-Methylcitrate <=> 2-Methyl-trans-aconitate + H2O (R11263, EC 4.2.1.117). Catalysed by 2-methylcitrate dehydratase (2-methyl-trans-aconitate forming): H744_1c1146.
Step 3: 2-Methyl-trans-aconitate <=> (Z)-But-2-ene-1,2,3-tricarboxylate (R11264, EC 5.3.3.-). Catalysed by 2-methylaconitate isomerase: H744_1c1145.
Step 4: (Z)-But-2-ene-1,2,3-tricarboxylate <=> (2S,3R)-3-Hydroxybutane-1,2,3-tricarboxylate. (2S,3R)-3-Hydroxybutane-1,2,3-tricarboxylate <=> (Z)-But-2-ene-1,2,3-tricarboxylate + H2O (R04425, EC 4.2.1.99). Catalysed by aconitate hydratase 2 / 2-methylisocitrate dehydratase: H744_2c0725.
Step 5: (2S,3R)-3-Hydroxybutane-1,2,3-tricarboxylate <=> Succinate. (2S,3R)-3-Hydroxybutane-1,2,3-tricarboxylate <=> Pyruvate + Succinate (R00409, EC 4.1.3.30). Catalysed by isocitrate/methylisocitrate lyase: H744_2c3085; methylisocitrate lyase: H744_1c1148.
Step 6: Succinate <=> Fumarate. Quinone + Succinate <=> Hydroquinone + Fumarate (R02164, EC 1.3.5.1). Catalysed by succinate dehydrogenase flavoprotein subunit: H744_2c1255; succinate dehydrogenase iron-sulfur subunit: H744_2c1256; succinate dehydrogenase cytochrome b subunit: H744_2c1253; succinate dehydrogenase membrane anchor subunit: H744_2c1254; succinate dehydrogenase flavoprotein subunit: H744_2c0075; succinate dehydrogenase iron-sulfur subunit: H744_2c0076.
Step 7: Fumarate <=> (S)-Malate. (S)-Malate <=> Fumarate + H2O (R01082, EC 4.2.1.2). Catalysed by fumarate hydratase, class I: H744_2c1450; fumarate hydratase, class II: H744_1c1059; fumarate hydratase E: H744_1c0030.
Step 8: (S)-Malate <=> Oxaloacetate. (S)-Malate + NAD+ <=> Oxaloacetate + NADH + H+ (R00342, EC 1.1.1.37). Catalysed by malate dehydrogenase: H744_2c3385.

Reaction sequence 2:
Step 1: beta-D-Glucose 6-phosphate <=> D-Glucono-1,5-lactone 6-phosphate. beta-D-Glucose 6-phosphate + NADP+ <=> D-Glucono-1,5-lactone 6-phosphate + NADPH + H+ (R02736, EC 1.1.1.363, 1.1.1.49). Catalysed by glucose-6-phosphate 1-dehydrogenase: H744_2c1672. Alternatively: beta-D-Glucose 6-phosphate + NAD+ <=> D-Glucono-1,5-lactone 6-phosphate + NADH + H+ (R10907, EC 1.1.1.363). Catalysed by glucose-6-phosphate 1-dehydrogenase: H744_2c1672.
Step 2: D-Glucono-1,5-lactone 6-phosphate <=> 6-Phospho-D-gluconate. D-Glucono-1,5-lactone 6-phosphate + H2O <=> 6-Phospho-D-gluconate (R02035, EC 3.1.1.31). Catalysed by 6-phosphogluconolactonase: H744_2c1673; 6-phosphogluconolactonase: H744_1c0714.
Step 3: 6-Phospho-D-gluconate <=> D-Ribulose 5-phosphate. 6-Phospho-D-gluconate + NADP+ <=> D-Ribulose 5-phosphate + CO2 + NADPH + H+ (R01528, EC 1.1.1.44). Catalysed by 6-phosphogluconate dehydrogenase: H744_2c1674. Alternatively: 6-Phospho-D-gluconate + NAD+ <=> D-Ribulose 5-phosphate + CO2 + NADH + H+ (R10221, EC 1.1.1.343). Catalysed by 6-phosphogluconate dehydrogenase: H744_2c1674.

Reaction sequence 3:
Step 1: beta-D-Glucose 6-phosphate <=> D-Glucono-1,5-lactone 6-phosphate. Reaction R02736 (H744_2c1672), as in step 1 of reaction sequence 2.
Step 2: D-Glucono-1,5-lactone 6-phosphate <=> 6-Phospho-D-gluconate. Reaction R02035 (H744_2c1673, H744_1c0714), as in step 2 of reaction sequence 2.
Step 3: 6-Phospho-D-gluconate <=> 2-Dehydro-3-deoxy-6-phospho-D-gluconate. 6-Phospho-D-gluconate <=> 2-Dehydro-3-deoxy-6-phospho-D-gluconate + H2O (R02036, EC 4.2.1.12). Catalysed by phosphogluconate dehydratase: H744_1c1557.
Step 4: 2-Dehydro-3-deoxy-6-phospho-D-gluconate <=> D-Glyceraldehyde 3-phosphate + Pyruvate (R05605, EC 4.1.2.14). Catalysed by 2-dehydro-3-deoxyphosphogluconate aldolase / (4S)-4-hydroxy-2-oxoglutarate aldolase: H744_1c1133, H744_1c1555, H744_1c1633, H744_1c1649, H744_2c2440.

Reaction sequence 4:
Step 1: Sulfate <=> Adenylyl sulfate. ATP + Sulfate <=> Diphosphate + Adenylyl sulfate (R00529, EC 2.7.7.4). Catalysed by sulfate adenylyltransferase subunit 1: H744_2c0011; sulfate adenylyltransferase subunit 2: H744_2c0012.
Step 2: Adenylyl sulfate <=> 3'-Phosphoadenylyl sulfate. ATP + Adenylyl sulfate <=> ADP + 3'-Phosphoadenylyl sulfate (R00509, EC 2.7.1.25). Catalysed by adenylylsulfate kinase: H744_2c0009.
Step 3: 3'-Phosphoadenylyl sulfate <=> Sulfite. Thioredoxin + 3'-Phosphoadenylyl sulfate <=> Thioredoxin disulfide + Sulfite + Adenosine 3',5'-bisphosphate (R02021, EC 1.8.4.8). Catalysed by phosphoadenosine phosphosulfate reductase: H744_2c0020.
Step 4: Sulfite <=> Hydrogen sulfide. Hydrogen sulfide + 3 NADP+ + 3 H2O <=> Sulfite + 3 NADPH + 3 H+ (R00858, EC 1.8.1.2). Catalysed by sulfite reductase (NADPH) flavoprotein alpha-component: H744_2c0022; sulfite reductase (NADPH) hemoprotein beta-component: H744_2c0021; anaerobic sulfite reductase subunit B: H744_1c0421.

Reaction sequence 5 (genes listed for only part of it):
Step 1: D-Fructose 6-phosphate + D-Glyceraldehyde 3-phosphate <=> D-Erythrose 4-phosphate + D-Xylulose 5-phosphate (R01067, EC 2.2.1.1). Catalysed by transketolase: H744_1c0088, H744_2c0783.
Step 2: D-Erythrose 4-phosphate + D-Fructose 6-phosphate <=> Sedoheptulose 7-phosphate + D-Glyceraldehyde 3-phosphate. Reaction R08575. No gene is listed for this step.
Step 3: Sedoheptulose 7-phosphate + D-Glyceraldehyde 3-phosphate <=> D-Ribose 5-phosphate + D-Xylulose 5-phosphate (R01641, EC 2.2.1.1). Catalysed by transketolase: H744_1c0088, H744_2c0783.
Step 4: D-Xylulose 5-phosphate <=> D-Ribulose 5-phosphate. D-Ribulose 5-phosphate <=> D-Xylulose 5-phosphate (R01529, EC 5.1.3.1). Catalysed by ribulose-phosphate 3-epimerase: H744_2c0543.
Step 5: D-Ribulose 5-phosphate <=> D-Ribose 5-phosphate. Reaction R01056. No gene is listed for this step.

Reaction sequence 6:
Step 1: Nitrate => Nitrite. Nitrite + Acceptor + H2O <=> Nitrate + Reduced acceptor (R00798, EC 1.7.99.-). Catalysed by assimilatory nitrate reductase catalytic subunit: H744_2c2741; nitrate reductase (cytochrome): H744_1c1454, H744_2c2184, H744_2c2965; nitrate reductase (cytochrome), electron transfer subunit: H744_1c1451, H744_2c2183, H744_2c2964. Alternatively: 2 Ferrocytochrome + Nitrate <=> 2 Ferricytochrome + Nitrite + H2O (R03071, EC 1.9.6.1). Catalysed by nitrate reductase (cytochrome): H744_1c1454, H744_2c2184, H744_2c2965.
Step 2: Nitrite <=> Ammonia. Ammonia + 3 NAD+ + 2 H2O <=> Nitrite + 3 NADH + 3 H+ (R00787, EC 1.7.1.15). Catalysed by nitrite reductase (NADH) large subunit: H744_2c1657, H744_2c2739; nitrite reductase (NADH) small subunit: H744_2c1656, H744_2c2738. Alternatively: Ammonia + 2 H2O + 6 Ferricytochrome c <=> Nitrite + 6 Ferrocytochrome c + 6 H+ (R05712, EC 1.7.2.2). Catalysed by nitrite reductase (cytochrome c-552): H744_2c2457.

Reaction sequence 7:
Step 1: Acetyl-CoA <=> Acetyl phosphate. Acetyl-CoA + Orthophosphate <=> CoA + Acetyl phosphate (R00230, EC 2.3.1.8). Catalysed by phosphate acetyltransferase: H744_2c1071.
Step 2: Acetyl phosphate <=> Acetate. ATP + Acetate <=> ADP + Acetyl phosphate (R00315, EC 2.7.2.1). Catalysed by acetate kinase: H744_1c1655, H744_2c1072.

Reaction sequence 8 (genes listed for only part of it):
Step 1: Acetyl-CoA <=> Pyruvate. 2 Reduced ferredoxin + Acetyl-CoA + CO2 + 2 H+ <=> 2 Oxidized ferredoxin + Pyruvate + CoA (R01196, EC 1.2.7.1). Catalysed by pyruvate-ferredoxin/flavodoxin oxidoreductase: H744_2c1369, H744_2c2513. Alternatively: Pyruvate + CoA + Oxidized flavodoxin <=> Acetyl-CoA + CO2 + Reduced flavodoxin (R10866, EC 1.2.8.1). Catalysed by pyruvate-ferredoxin/flavodoxin oxidoreductase: H744_2c1369, H744_2c2513.
Step 2: Pyruvate <=> Phosphoenolpyruvate. ATP + Pyruvate + H2O <=> AMP + Phosphoenolpyruvate + Orthophosphate (R00199, EC 2.7.9.2). Catalysed by pyruvate, water dikinase: H744_1c0422, H744_2c2224.
Step 3: Phosphoenolpyruvate <=> Oxaloacetate. Orthophosphate + Oxaloacetate <=> H2O + Phosphoenolpyruvate + CO2 (R00345, EC 4.1.1.31). Catalysed by phosphoenolpyruvate carboxylase: H744_2c0524.
Step 4: Oxaloacetate <=> (S)-Malate. Reaction R00342 (H744_2c3385), as in step 8 of reaction sequence 1.
Step 5: (S)-Malate <=> Fumarate. Reaction R01082 (H744_2c1450, H744_1c1059, H744_1c0030), as in step 7 of reaction sequence 1.
Step 6: Fumarate <=> Succinate. Reaction R02164 (H744_2c1255, H744_2c1256, H744_2c1253, H744_2c1254, H744_2c0075, H744_2c0076), as in step 6 of reaction sequence 1.
Step 7: Succinate <=> Succinyl-CoA. ATP + Succinate + CoA <=> ADP + Orthophosphate + Succinyl-CoA (R00405, EC 6.2.1.5). Catalysed by succinyl-CoA synthetase alpha subunit: H744_2c1260; succinyl-CoA synthetase beta subunit: H744_2c1259.
Step 8: Succinyl-CoA <=> 2-Oxoglutarate. Reaction R01197. No gene is listed for this step.
Step 9: 2-Oxoglutarate <=> Isocitrate. Isocitrate + NADP+ <=> 2-Oxoglutarate + CO2 + NADPH + H+ (R00267, EC 1.1.1.42). Catalysed by isocitrate dehydrogenase: H744_2c1421.
Step 10: Isocitrate <=> cis-Aconitate. Isocitrate <=> cis-Aconitate + H2O (R01900, EC 4.2.1.3). Catalysed by aconitate hydratase 2 / 2-methylisocitrate dehydratase: H744_2c0725.
Step 11: cis-Aconitate <=> Citrate. Citrate <=> cis-Aconitate + H2O (R01325, EC 4.2.1.3). Catalysed by aconitate hydratase 2 / 2-methylisocitrate dehydratase: H744_2c0725.
Step 12: Citrate <=> (3S)-Citryl-CoA. Reaction R01322. No gene is listed for this step.
Step 13: (3S)-Citryl-CoA <=> Oxaloacetate + Acetyl-CoA. Reaction R00354. No gene is listed for this step.

Reaction sequence 9 (genes listed for only part of it):
Step 1: beta-D-Glucose 6-phosphate <=> D-Glucono-1,5-lactone 6-phosphate. Reaction R02736 (H744_2c1672), as in step 1 of reaction sequence 2. Alternatively: Reaction R10907 (H744_2c1672), as in step 1 of reaction sequence 2.
Step 2: D-Glucono-1,5-lactone 6-phosphate <=> 6-Phospho-D-gluconate. Reaction R02035 (H744_2c1673, H744_1c0714), as in step 2 of reaction sequence 2.
Step 3: 6-Phospho-D-gluconate <=> D-Ribulose 5-phosphate. Reaction R01528 (H744_2c1674), as in step 3 of reaction sequence 2. Alternatively: Reaction R10221 (H744_2c1674), as in step 3 of reaction sequence 2.
Step 4: D-Ribulose 5-phosphate <=> D-Xylulose 5-phosphate. Reaction R01529 (H744_2c0543), as in step 4 of reaction sequence 5.
Step 5: From the product of step 3: D-Ribulose 5-phosphate <=> D-Ribose 5-phosphate. Reaction R01056. No gene is listed for this step.
Step 6: D-Ribose 5-phosphate + D-Xylulose 5-phosphate <=> Sedoheptulose 7-phosphate + D-Glyceraldehyde 3-phosphate. Reaction R01641 (H744_1c0088, H744_2c0783), as in step 3 of reaction sequence 5.
Step 7: Sedoheptulose 7-phosphate + D-Glyceraldehyde 3-phosphate <=> D-Erythrose 4-phosphate + D-Fructose 6-phosphate. Reaction R08575. No gene is listed for this step.
Step 8: D-Erythrose 4-phosphate + D-Xylulose 5-phosphate <=> D-Fructose 6-phosphate + D-Glyceraldehyde 3-phosphate. Reaction R01067 (H744_1c0088, H744_2c0783), as in step 1 of reaction sequence 5.
Step 9: D-Fructose 6-phosphate <=> alpha-D-Glucose 6-phosphate. alpha-D-Glucose 6-phosphate <=> D-Fructose 6-phosphate (R13199, EC 5.3.1.9). Catalysed by glucose-6-phosphate isomerase: H744_2c0030.
Step 10: alpha-D-Glucose 6-phosphate <=> beta-D-Glucose 6-phosphate (R02739, EC 5.1.3.15, 5.3.1.9). Catalysed by glucose-6-phosphate 1-epimerase: H744_2c1347; glucose-6-phosphate isomerase: H744_2c0030.

Reaction sequence 10 (genes listed for only part of it):
Step 1: CO2 + D-Ribulose 1,5-bisphosphate <=> 3-Phospho-D-glycerate. Reaction R00024. No gene is listed for this step.
Step 2: 3-Phospho-D-glycerate <=> 3-Phospho-D-glyceroyl phosphate. ATP + 3-Phospho-D-glycerate <=> ADP + 3-Phospho-D-glyceroyl phosphate (R01512, EC 2.7.2.3). Catalysed by phosphoglycerate kinase: H744_2c0785.
Step 3: 3-Phospho-D-glyceroyl phosphate <=> D-Glyceraldehyde 3-phosphate. D-Glyceraldehyde 3-phosphate + Orthophosphate + NAD+ <=> 3-Phospho-D-glyceroyl phosphate + NADH + H+ (R01061, EC 1.2.1.12). Catalysed by glyceraldehyde 3-phosphate dehydrogenase (phosphorylating): H744_2c1348, H744_2c2222.
Step 4: D-Glyceraldehyde 3-phosphate <=> Glycerone phosphate (R01015, EC 5.3.1.1). Catalysed by triosephosphate isomerase (TIM): H744_2c0501.
Step 5: D-Glyceraldehyde 3-phosphate + Glycerone phosphate <=> D-Fructose 1,6-bisphosphate. D-Fructose 1,6-bisphosphate <=> Glycerone phosphate + D-Glyceraldehyde 3-phosphate (R01068, EC 4.1.2.13). Catalysed by fructose-bisphosphate aldolase, class II: H744_1c0025, H744_1c0621, H744_2c0786.
Step 6: D-Fructose 1,6-bisphosphate <=> D-Fructose 6-phosphate. D-Fructose 1,6-bisphosphate + H2O <=> D-Fructose 6-phosphate + Orthophosphate (R00762, EC 3.1.3.11). Catalysed by fructose-1,6-bisphosphatase II: H744_2c0506; fructose-1,6-bisphosphatase I: H744_2c3392.
Step 7: D-Fructose 6-phosphate + D-Glyceraldehyde 3-phosphate <=> D-Erythrose 4-phosphate + D-Xylulose 5-phosphate. Reaction R01067 (H744_1c0088, H744_2c0783), as in step 1 of reaction sequence 5.
Step 8: D-Erythrose 4-phosphate + Glycerone phosphate <=> Sedoheptulose 1,7-bisphosphate. Sedoheptulose 1,7-bisphosphate <=> Glycerone phosphate + D-Erythrose 4-phosphate (R01829, EC 4.1.2.13). Catalysed by fructose-bisphosphate aldolase, class II: H744_1c0025, H744_1c0621, H744_2c0786.
Step 9: From the product of step 7: D-Erythrose 4-phosphate + D-Fructose 6-phosphate <=> Sedoheptulose 7-phosphate + D-Glyceraldehyde 3-phosphate. Reaction R08575. No gene is listed for this step.
Step 10: From the product of step 8: Sedoheptulose 1,7-bisphosphate <=> Sedoheptulose 7-phosphate. Reaction R01845. No gene is listed for this step.
Step 11: Sedoheptulose 7-phosphate + D-Glyceraldehyde 3-phosphate <=> D-Ribose 5-phosphate + D-Xylulose 5-phosphate. Reaction R01641 (H744_1c0088, H744_2c0783), as in step 3 of reaction sequence 5.
Step 12: D-Ribose 5-phosphate <=> D-Ribulose 5-phosphate. Reaction R01056. No gene is listed for this step.
Step 13: From the product of step 11: D-Xylulose 5-phosphate <=> D-Ribulose 5-phosphate. Reaction R01529 (H744_2c0543), as in step 4 of reaction sequence 5.
Step 14: D-Ribulose 5-phosphate <=> D-Ribulose 1,5-bisphosphate. ATP + D-Ribulose 5-phosphate <=> ADP + D-Ribulose 1,5-bisphosphate (R01523, EC 2.7.1.19). Catalysed by phosphoribulokinase: H744_2c0554.

Reaction sequence 11 (genes listed for only part of it):
Step 1: Glycine <=> L-Serine. 5,10-Methylenetetrahydrofolate + Glycine + H2O <=> Tetrahydrofolate + L-Serine (R00945, EC 2.1.2.1). Catalysed by glycine hydroxymethyltransferase: H744_1c0724, H744_2c3036.
Step 2: L-Serine <=> Hydroxypyruvate. L-Serine + Glyoxylate <=> Hydroxypyruvate + Glycine (R00588, EC 2.6.1.45). Catalysed by alanine-glyoxylate transaminase / serine-glyoxylate transaminase / serine-pyruvate transaminase: H744_2c0627.
Step 3: Hydroxypyruvate <=> D-Glycerate. D-Glycerate + NAD+ <=> Hydroxypyruvate + NADH + H+ (R01388, EC 1.1.1.29). Catalysed by glycerate dehydrogenase: H744_2c3369.
Step 4: D-Glycerate <=> 2-Phospho-D-glycerate. D-Glycerate + ATP <=> 2-Phospho-D-glycerate + ADP (R08572, EC 2.7.1.165). Catalysed by glycerate 2-kinase: H744_1c1510, H744_2c0727.
Step 5: 2-Phospho-D-glycerate <=> Phosphoenolpyruvate. 2-Phospho-D-glycerate <=> Phosphoenolpyruvate + H2O (R00658, EC 4.2.1.11). Catalysed by enolase 1/2/3: H744_2c0826.
Step 6: Phosphoenolpyruvate <=> Oxaloacetate. Reaction R00345 (H744_2c0524), as in step 3 of reaction sequence 8.
Step 7: Oxaloacetate <=> (S)-Malate. Reaction R00342 (H744_2c3385), as in step 8 of reaction sequence 1.
Step 8: (S)-Malate <=> L-Malyl-CoA. Reaction R01256. No gene is listed for this step.
Step 9: L-Malyl-CoA <=> Glyoxylate. Reaction R00473. No gene is listed for this step.
Step 10: Glyoxylate <=> Glycine. Reaction R00588 (H744_2c0627), as in step 2 of reaction sequence 11.

Reaction sequence 12 (genes listed for only part of it):
Step 1: L-Aspartate <=> 4-Phospho-L-aspartate. ATP + L-Aspartate <=> ADP + 4-Phospho-L-aspartate (R00480, EC 2.7.2.4). Catalysed by aspartate kinase: H744_2c0626, H744_2c0844; bifunctional aspartokinase / homoserine dehydrogenase 1: H744_2c3241; bifunctional aspartokinase / homoserine dehydrogenase 2: H744_2c0521.
Step 2: 4-Phospho-L-aspartate <=> L-Aspartate 4-semialdehyde. L-Aspartate 4-semialdehyde + Orthophosphate + NADP+ <=> 4-Phospho-L-aspartate + NADPH + H+ (R02291, EC 1.2.1.11). Catalysed by aspartate-semialdehyde dehydrogenase: H744_2c1375, H744_2c2795.
Step 3: L-Aspartate 4-semialdehyde <=> L-2,4-Diaminobutanoate. L-Glutamate + L-Aspartate 4-semialdehyde <=> 2-Oxoglutarate + L-2,4-Diaminobutanoate (R06977, EC 2.6.1.76). Catalysed by diaminobutyrate-2-oxoglutarate transaminase: H744_2c1552.
Step 4: L-2,4-Diaminobutanoate <=> N(gamma)-Acetyldiaminobutyrate. Reaction R06978. No gene is listed for this step.
Step 5: N(gamma)-Acetyldiaminobutyrate <=> Ectoine. Reaction R06979. No gene is listed for this step.

Reaction sequence 13 (genes listed for only part of it):
Step 1: D-Galacturonate <=> D-Tagaturonate (R01983, EC 5.3.1.12). Catalysed by glucuronate isomerase: H744_1c1131, H744_1c1622.
Step 2: D-Tagaturonate <=> D-Altronate. Reaction R02555. No gene is listed for this step.
Step 3: D-Altronate <=> 2-Dehydro-3-deoxy-D-gluconate. Reaction R01540. No gene is listed for this step.
Step 4: 2-Dehydro-3-deoxy-D-gluconate <=> 2-Dehydro-3-deoxy-6-phospho-D-gluconate. ATP + 2-Dehydro-3-deoxy-D-gluconate <=> ADP + 2-Dehydro-3-deoxy-6-phospho-D-gluconate (R01541, EC 2.7.1.45). Catalysed by 2-dehydro-3-deoxygluconokinase: H744_1c1132, H744_1c1632, H744_1c1648, H744_2c1794, H744_2c2441.
Step 5: 2-Dehydro-3-deoxy-6-phospho-D-gluconate <=> Pyruvate + D-Glyceraldehyde 3-phosphate. Reaction R05605 (H744_1c1133, H744_1c1555, H744_1c1633, H744_1c1649, H744_2c2440), as in step 4 of reaction sequence 3.

Further reactions:
  Acetyl-CoA <=> Malonyl-CoA. ATP + Acetyl-CoA + HCO3- <=> ADP + Orthophosphate + Malonyl-CoA (R00742, EC 6.4.1.2). Catalysed by acetyl-CoA carboxylase, biotin carboxylase subunit: H744_2c0105; acetyl-CoA carboxylase carboxyl transferase subunit alpha: H744_2c0939; acetyl-CoA carboxylase carboxyl transferase subunit beta: H744_2c2792; acetyl-CoA carboxylase biotin carboxyl carrier protein: H744_2c0104.
  3-Hydroxypropionyl-CoA <=> Propenoyl-CoA. 3-Hydroxypropionyl-CoA <=> Propenoyl-CoA + H2O (R03045, EC 4.2.1.17). Catalysed by 3-hydroxyacyl-CoA dehydrogenase / enoyl-CoA hydratase / 3-hydroxybutyryl-CoA epimerase: H744_2c1167; 3-hydroxyacyl-CoA dehydrogenase / enoyl-CoA hydratase / 3-hydroxybutyryl-CoA epimerase / enoyl-CoA isomerase: H744_1c1351, H744_2c0335.
  Propenoyl-CoA <=> Propanoyl-CoA. Propanoyl-CoA + NADP+ <=> Propenoyl-CoA + NADPH + H+ (R00919, EC 1.3.1.-). Catalysed by acrylyl-CoA reductase (NADPH): H744_2c0333.
  Crotonoyl-CoA <=> (S)-3-Hydroxybutanoyl-CoA. (S)-3-Hydroxybutanoyl-CoA <=> Crotonoyl-CoA + H2O (R03026, EC 4.2.1.17). Catalysed by 3-hydroxyacyl-CoA dehydrogenase / enoyl-CoA hydratase / 3-hydroxybutyryl-CoA epimerase: H744_2c1167; 3-hydroxyacyl-CoA dehydrogenase / enoyl-CoA hydratase / 3-hydroxybutyryl-CoA epimerase / enoyl-CoA isomerase: H744_1c1351, H744_2c0335.
  (S)-3-Hydroxybutanoyl-CoA <=> Acetoacetyl-CoA. (S)-3-Hydroxybutanoyl-CoA + NAD+ <=> Acetoacetyl-CoA + NADH + H+ (R01975, EC 1.1.1.35). Catalysed by 3-hydroxyacyl-CoA dehydrogenase / enoyl-CoA hydratase / 3-hydroxybutyryl-CoA epimerase: H744_2c1167; 3-hydroxyacyl-CoA dehydrogenase / enoyl-CoA hydratase / 3-hydroxybutyryl-CoA epimerase / enoyl-CoA isomerase: H744_1c1351, H744_2c0335.
  Acetoacetyl-CoA <=> Acetyl-CoA. 2 Acetyl-CoA <=> CoA + Acetoacetyl-CoA (R00238, EC 2.3.1.16, 2.3.1.9). Catalysed by acetyl-CoA C-acetyltransferase: H744_1c0577, H744_1c0583, H744_1c0873; acetyl-CoA acyltransferase: H744_1c1352, H744_2c0334, H744_2c1166.
  Acetaldehyde <=> Acetyl-CoA. Acetaldehyde + CoA + NAD+ <=> Acetyl-CoA + NADH + H+ (R00228, EC 1.2.1.10). Catalysed by aldehyde dehydrogenase: H744_2c2284; acetaldehyde dehydrogenase / alcohol dehydrogenase: H744_2c1305.
  Acetoacetyl-CoA <=> (R)-3-Hydroxybutanoyl-CoA. (R)-3-Hydroxybutanoyl-CoA + NADP+ <=> Acetoacetyl-CoA + NADPH + H+ (R01977, EC 1.1.1.36). Catalysed by acetoacetyl-CoA reductase: H744_1c0576.
  Oxaloacetate + Acetyl-CoA <=> Citrate. Citrate + CoA <=> Acetyl-CoA + H2O + Oxaloacetate (R00351, EC 2.3.3.1, 2.3.3.5). Catalysed by citrate synthase: H744_2c1252; 2-methylcitrate synthase: H744_1c1147, H744_2c2474.
  Isocitrate <=> Oxalosuccinate. Isocitrate + NADP+ <=> Oxalosuccinate + NADPH + H+ (R01899, EC 1.1.1.42). Catalysed by isocitrate dehydrogenase: H744_2c1421.
  Oxalosuccinate <=> 2-Oxoglutarate. Oxalosuccinate <=> 2-Oxoglutarate + CO2 (R00268, EC 1.1.1.42). Catalysed by isocitrate dehydrogenase: H744_2c1421.
  2-Oxoglutarate <=> L-Glutamate. L-Glutamate + NADP+ + H2O <=> 2-Oxoglutarate + Ammonia + NADPH + H+ (R00248, EC 1.4.1.13, 1.4.1.3). Catalysed by glutamate dehydrogenase (NAD(P)+): H744_1c0790; glutamate synthase (NADPH) large chain: H744_2c3250, H744_2c3252; glutamate synthase (NADPH) small chain: H744_2c2514, H744_2c3251, H744_2c3253.
  L-Glutamate <=> L-threo-3-Methylaspartate. L-threo-3-Methylaspartate <=> L-Glutamate (R00262, EC 5.4.99.1). Catalysed by methylaspartate mutase sigma subunit: H744_2c2551.
  5-Oxopentanoate <=> Glutarate. 5-Oxopentanoate + NAD+ + H2O <=> Glutarate + NADH + H+ (R02401, EC 1.2.1.20). Catalysed by succinate-semialdehyde dehydrogenase / glutarate-semialdehyde dehydrogenase: H744_1c0332.
  (S)-2-Hydroxyglutarate <=> 2-Oxoglutarate. (S)-2-Hydroxyglutarate + Quinone <=> 2-Oxoglutarate + Hydroquinone (R12217, EC 1.1.5.13). Catalysed by (S)-2-hydroxyglutarate dehydrogenase: H744_1c1113.
  (R)-2-Hydroxyglutarate <=> 2-Oxoglutarate (R13036, EC 1.1.-.-). Catalysed by (R)-2-hydroxyglutarate dehydrogenase: H744_2c1585.
  5-Carboxy-2-pentenoyl-CoA <=> (3S)-3-Hydroxyadipyl-CoA. 5-Carboxy-2-pentenoyl-CoA + H2O <=> (3S)-3-Hydroxyadipyl-CoA (R06942, EC 4.2.1.17). Catalysed by 3-hydroxyacyl-CoA dehydrogenase / enoyl-CoA hydratase / 3-hydroxybutyryl-CoA epimerase: H744_2c1167; 3-hydroxyacyl-CoA dehydrogenase / enoyl-CoA hydratase / 3-hydroxybutyryl-CoA epimerase / enoyl-CoA isomerase: H744_1c1351, H744_2c0335.
  (3S)-3-Hydroxyadipyl-CoA <=> 3-Oxoadipyl-CoA. (3S)-3-Hydroxyadipyl-CoA + NAD+ <=> 3-Oxoadipyl-CoA + NADH + H+ (R06941, EC 1.1.1.35). Catalysed by 3-hydroxyacyl-CoA dehydrogenase / enoyl-CoA hydratase / 3-hydroxybutyryl-CoA epimerase: H744_2c1167; 3-hydroxyacyl-CoA dehydrogenase / enoyl-CoA hydratase / 3-hydroxybutyryl-CoA epimerase / enoyl-CoA isomerase: H744_1c1351, H744_2c0335.
  3-Oxoadipyl-CoA <=> Succinyl-CoA. Succinyl-CoA + Acetyl-CoA <=> CoA + 3-Oxoadipyl-CoA (R00829, EC 2.3.1.16). Catalysed by acetyl-CoA acyltransferase: H744_1c1352, H744_2c0334, H744_2c1166.
  Coenzyme M 7-mercaptoheptanoylthreonine-phosphate heterodisulfide <=> Coenzyme B + Coenzyme M. Coenzyme B + Coenzyme M + 2 Reduced ferredoxin + 2 CO2 + 2 H+ <=> Coenzyme M 7-mercaptoheptanoylthreonine-phosphate heterodisulfide + 2 Oxidized ferredoxin + 2 Formate (R11944, EC 1.8.98.6). Catalysed by formate dehydrogenase (coenzyme F420) alpha subunit: H744_1c0419.
  Acetate <=> Acetyl-CoA. ATP + Acetate + CoA <=> AMP + Diphosphate + Acetyl-CoA (R00235, EC 6.2.1.1). Catalysed by acetyl-CoA synthetase: H744_1c0425, H744_2c0102.
  Formate + Tetrahydrofolate <=> 10-Formyltetrahydrofolate. Tetrahydrofolate + Formate + ATP <=> ADP + Orthophosphate + 10-Formyltetrahydrofolate (R00943, EC 6.3.4.3). Catalysed by formate--tetrahydrofolate ligase: H744_2c1086.
  10-Formyltetrahydrofolate <=> 5,10-Methenyltetrahydrofolate. 5,10-Methenyltetrahydrofolate + H2O <=> 10-Formyltetrahydrofolate + H+ (R01655, EC 3.5.4.9). Catalysed by methylenetetrahydrofolate dehydrogenase (NADP+) / methenyltetrahydrofolate cyclohydrolase: H744_2c2166, H744_2c2781.
  5,10-Methenyltetrahydrofolate <=> 5,10-Methylenetetrahydrofolate. 5,10-Methylenetetrahydrofolate + NADP+ <=> 5,10-Methenyltetrahydrofolate + NADPH (R01220, EC 1.5.1.5). Catalysed by methylenetetrahydrofolate dehydrogenase (NADP+) / methenyltetrahydrofolate cyclohydrolase: H744_2c2166, H744_2c2781.
  5,10-Methylenetetrahydrofolate <=> 5-Methyltetrahydrofolate. 5-Methyltetrahydrofolate + NAD+ <=> 5,10-Methylenetetrahydrofolate + NADH + H+ (R07168, EC 1.5.1.54). Catalysed by methylenetetrahydrofolate reductase (NADH): H744_2c0522.
  (2R)-3-Sulfolactate <=> 3-Sulfopyruvate. (2R)-3-Sulfolactate + NAD+ <=> 3-Sulfopyruvate + NADH + H+ (R07136, EC 1.1.1.37). Catalysed by malate dehydrogenase: H744_2c3385.
  5-Carboxymethyl-2-hydroxymuconate <=> 5-Carboxy-2-oxohept-3-enedioate (R04379, EC 5.3.3.10). Catalysed by 5-carboxymethyl-2-hydroxymuconate isomerase: H744_2c0502.
  Ascorbate <=> L-Ascorbate 6-phosphate. Protein N(pi)-phospho-L-histidine + Ascorbate <=> Protein histidine + L-Ascorbate 6-phosphate (R07671, EC 2.7.1.194). Catalysed by ascorbate PTS system EIIA or EIIAB component: H744_1c1283; ascorbate PTS system EIIB component: H744_1c1282; ascorbate PTS system EIIC component: H744_1c1281.
  3-Oxopropanoate <=> Acetyl-CoA. 3-Oxopropanoate + CoA + NAD+ <=> Acetyl-CoA + CO2 + NADH + H+ (R00705, EC 1.2.1.18, 1.2.1.27). Catalysed by malonate-semialdehyde dehydrogenase (acetylating) / methylmalonate-semialdehyde dehydrogenase: H744_1c0643, H744_1c0872.
  3-Oxopropanoate <=> Acetyl-CoA. 3-Oxopropanoate + CoA + NADP+ <=> Acetyl-CoA + CO2 + NADPH + H+ (R00706, EC 1.2.1.18). Catalysed by malonate-semialdehyde dehydrogenase (acetylating) / methylmalonate-semialdehyde dehydrogenase: H744_1c0643, H744_1c0872.
  D-Fructose 6-phosphate <=> D-Fructose 1,6-bisphosphate. ATP + D-Fructose 6-phosphate <=> ADP + D-Fructose 1,6-bisphosphate (R00756, EC 2.7.1.11). Catalysed by 6-phosphofructokinase 1: H744_2c0500.
  Oxaloacetate <=> Phosphoenolpyruvate. ATP + Oxaloacetate <=> ADP + Phosphoenolpyruvate + CO2 (R00341, EC 4.1.1.49). Catalysed by phosphoenolpyruvate carboxykinase (ATP): H744_2c0190.
  (S)-Malate <=> Pyruvate + CO2. (S)-Malate + NADP+ <=> Pyruvate + CO2 + NADPH + H+ (R00216, EC 1.1.1.40). Catalysed by malate dehydrogenase (oxaloacetate-decarboxylating)(NADP+): H744_2c0518.
  Hydrogen sulfide <=> Sulfur. Hydrogen sulfide + 2 Ferricytochrome c <=> Sulfur + 2 Ferrocytochrome c + 2 H+ (R09499, EC 1.8.2.3). Catalysed by cytochrome subunit of sulfide dehydrogenase: H744_1c0344, H744_2c1705.
  Acetylene <=> Ethylene. Acetylene + Reduced ferredoxin + 2 H+ + ATP + H2O <=> Ethylene + Oxidized ferredoxin + ADP + Orthophosphate (R05496, EC 1.18.6.1). Catalysed by nitrogenase iron protein NifH: H744_2c2544.
  Glycolate <=> Glyoxylate. Glycolate + NAD+ <=> Glyoxylate + NADH + H+ (R00717, EC 1.1.1.29). Catalysed by glycerate dehydrogenase: H744_2c3369.
  Fumarate + Acetoacetate <=> 4-Fumarylacetoacetate. Acetoacetate + Fumarate <=> 4-Fumarylacetoacetate + H2O (R01364, EC 3.7.1.2). Catalysed by fumarylacetoacetate (FAA) hydrolase: H744_1c0549.
  (S)-Malate <=> Glyoxylate. (S)-Malate + CoA <=> Acetyl-CoA + H2O + Glyoxylate (R00472, EC 2.3.3.9). Catalysed by malate synthase: H744_2c3086.
  Pyruvate <=> Phosphoenolpyruvate. ATP + Pyruvate <=> ADP + Phosphoenolpyruvate (R00200, EC 2.7.1.40). Catalysed by pyruvate kinase: H744_2c1431, H744_2c3347.
  Phosphonoacetaldehyde <=> Acetaldehyde. Phosphonoacetaldehyde + H2O <=> Acetaldehyde + Orthophosphate (R00747, EC 3.11.1.1). Catalysed by phosphonoacetaldehyde hydrolase: H744_2c1882.
  Pyruvate <=> Acetyl-CoA. Pyruvate + CoA + NAD+ <=> Acetyl-CoA + CO2 + NADH + H+ (R00209, EC 1.2.1.104). Catalysed by pyruvate dehydrogenase E1 component: H744_2c0720; dihydrolipoyl dehydrogenase: H744_1c0631, H744_2c0529, H744_2c0722; pyruvate dehydrogenase E2 component (dihydrolipoyllysine-residue acetyltransferase): H744_1c0423, H744_2c0721.
  Pyruvate <=> Acetyl-CoA. Acetyl-CoA + Formate <=> CoA + Pyruvate (R00212, EC 2.3.1.54). Catalysed by formate C-acetyltransferase: H744_2c1132.
  Succinate semialdehyde <=> Succinate. Succinate semialdehyde + NAD+ + H2O <=> Succinate + NADH + H+ (R00713, EC 1.2.1.16). Catalysed by succinate-semialdehyde dehydrogenase / glutarate-semialdehyde dehydrogenase: H744_1c0332.

The pathway described above: Microbial metabolism in diverse environments - Photobacterium gaetbulicola
KEGG pathway pgb01120
Class: Pathway map
